KBase model GCF_000011685.1: Phenylalanine, tyrosine and tryptophan biosynthesis
Organism: Gluconobacter oxydans 621H
20 reactions and 17 genes.
The model file names no subsystems; reactions are grouped by the subsystem or pathway that their identifiers have in BiGG, VMH, KEGG or MetaCyc, so a group may be only a fragment of its pathway.

- ATP + Shikimate ⇌ ADP + H+ + 3-phosphoshikimate in the cytosol. ATP:shikimate 3-phosphotransferase (EC 2.7.1.71), encoded by GOX_RS10195.
- Phosphoenolpyruvate + 3-phosphoshikimate ⇌ Phosphate + 5-O--1-Carboxyvinyl-3-phosphoshikimate in the cytosol. Phosphoenolpyruvate:3-phosphoshikimate 5-O-(1-carboxyvinyl)-transferase (EC 2.5.1.19), encoded by GOX_RS04100.
- 5-O--1-Carboxyvinyl-3-phosphoshikimate → Phosphate + Chorismate in the cytosol. 5-O-(1-Carboxyvinyl)-3-phosphoshikimate phosphate-lyase (chorismate-forming) (EC 4.2.3.5), encoded by GOX_RS11225.
- L-Glutamine + Chorismate → Pyruvate + L-Glutamate + H+ + Anthranilate in the cytosol. Chorismate pyruvate-lyase (amino-accepting) (EC 4.1.3.27), encoded by GOX_RS12730 and GOX_RS12735.
- Anthranilate + PRPP → PPi + H+ + N-5-phosphoribosyl-anthranilate in the cytosol. N-(5-Phospho-D-ribosyl)anthranilate:pyrophosphate phosphoribosyl-transferase (EC 2.4.2.18), encoded by GOX_RS12740.
- N-5-phosphoribosyl-anthranilate ⇌ 1-(2-carboxyphenylamino)-1-deoxyribulose 5-phosphate in the cytosol. N-(5-Phospho-beta-D-ribosyl)anthranilate ketol-isomerase (EC 5.3.1.24), encoded by GOX_RS12475.
- H+ + 1-(2-carboxyphenylamino)-1-deoxyribulose 5-phosphate → H2O + CO2 + Indoleglycerol phosphate in the cytosol. 1-(2-Carboxyphenylamino)-1-deoxy-D-ribulose-5-phosphate carboxy-lyase(cyclizing) (EC 4.1.1.48), encoded by GOX_RS12745.
- Indoleglycerol phosphate ⇌ Glyceraldehyde3-phosphate + indol in the cytosol. (1S,2R)-1-C-(indol-3-yl)glycerol 3-phosphate D-glyceraldehyde-3-phosphate-lyase (EC 4.1.2.8, 4.2.1.20), encoded by GOX_RS07180 and GOX_RS07185.
- L-Serine + indol → H2O + L-Tryptophan in the cytosol. L-serine hydro-lyase (adding indole; L-tryptophan-forming) (EC 4.2.1.122, 4.2.1.20), encoded by GOX_RS07180 and GOX_RS07185.
- NH3 + Chorismate → H2O + Pyruvate + H+ + Anthranilate in the cytosol. chorismate pyruvate-lyase (amino-accepting; anthranilate-forming) (EC 4.1.3.27), encoded by GOX_RS12730 and GOX_RS12735.
- Chorismate → Prephenate in the cytosol. Chorismate pyruvatemutase (EC 5.4.99.5), no gene assigned.
- NAD + Prephenate → NADH + CO2 + p-hydroxyphenylpyruvate in the cytosol. Prephenate:NAD+ oxidoreductase(decarboxylating) (EC 1.3.1.12), encoded by GOX_RS12550.
- NADP + Prephenate → NADPH + CO2 + p-hydroxyphenylpyruvate in the cytosol. Prephenate:NADP+ oxidoreductase(decarboxylating) (EC 1.3.1.13), encoded by GOX_RS12550.
- H+ + Prephenate → H2O + CO2 + Phenylpyruvate in the cytosol. prephenate hydro-lyase (decarboxylating; phenylpyruvate-forming) (EC 4.2.1.51, 4.2.1.91), encoded by GOX_RS01450.
- Oxaloacetate + Pretyrosine ⇌ L-Aspartate + Prephenate in the cytosol. L-arogenate:2-oxoglutarate aminotransferase (EC 2.6.1.57, 2.6.1.78), encoded by GOX_RS12575.
- NADP + Shikimate ⇌ NADPH + H+ + 3-Dehydroshikimate in the cytosol. Shikimate:NADP+ 3-oxidoreductase (EC 1.1.1.25, 1.1.1.282), encoded by GOX_RS11070.
- H2O + Phosphoenolpyruvate + D-Erythrose4-phosphate → Phosphate + DAHP in the cytosol. Phosphoenolpyruvate:D-erythrose-4-phosphate C-(1-carboxyvinyl)transferase (phosphate hydrolysing, 2-carboxy-2-oxoethyl-forming) (EC 2.5.1.54, 4.1.2.15), encoded by GOX_RS10095.
- DAHP → Phosphate + 5-Dehydroquinate in the cytosol. 2-Dehydro-3-deoxy-D-arabino-heptonate 7-phosphate phosphate-lyase (cyclyzing) (EC 4.2.3.4), encoded by GOX_RS10195.
- 5-Dehydroquinate → H2O + 3-Dehydroshikimate in the cytosol. 3-Dehydroquinate hydro-lyase (EC 4.2.1.10), encoded by GOX_RS03325.
- Pyrroloquinoline-quinone + Quinate → 5-Dehydroquinate + PQQH2 in the cytosol. Quinate:pyrroloquinoline-quinone 3-oxidoreductase (EC 1.1.5.8, 1.1.99.25), encoded by GOX_RS10540.

Genes: GOX_RS07180, GOX_RS07185, GOX_RS10195, GOX_RS12550, GOX_RS12730, GOX_RS12735, GOX_RS11070, GOX_RS01450, GOX_RS11225, GOX_RS12575, GOX_RS12475, GOX_RS12740, GOX_RS04100, GOX_RS03325, GOX_RS10095, GOX_RS10540, GOX_RS12745